A KEGG organism pathway
Organism: Burkholderia mallei BMQ (Prokaryotes > Bacteria > Betaproteobacteria > Burkholderia)
Genes are placed on KEGG's reference pathway by orthology. The organism may not use every step.

[Reactions]
* Succinate + Quinone => Fumarate + Hydroquinone. Quinone + Succinate <=> Hydroquinone + Fumarate (R02164, EC 1.3.5.1). Catalysed by succinate dehydrogenase flavoprotein subunit: sdhA (DM76_4020); succinate dehydrogenase iron-sulfur subunit: DM76_4495, DM76_4019; succinate dehydrogenase cytochrome b subunit: sdhC (DM76_4022); succinate dehydrogenase membrane anchor subunit: sdhD (DM76_4021).
* Ubiquinone + NADH + H+ => Ubiquinol + NAD+. Ubiquinone + NADH + H+ + 4 H+ <=> Ubiquinol + NAD+ + 4 H+ (R11945, EC 7.1.1.2). Catalysed by NADH-quinone oxidoreductase subunit A: DM76_2592; NADH-quinone oxidoreductase subunit B: DM76_2593, DM76_4797; NADH-quinone oxidoreductase subunit C: nuoC (DM76_2594); NADH-quinone oxidoreductase subunit D: nuoD (DM76_2595); NADH-quinone oxidoreductase subunit E: nuoE (DM76_2596); NADH-quinone oxidoreductase subunit F: nuoF (DM76_2597); NADH-quinone oxidoreductase subunit G: nuoG (DM76_2598); NADH-quinone oxidoreductase subunit H: DM76_2599; NADH-quinone oxidoreductase subunit I: DM76_2600; NADH-quinone oxidoreductase subunit J: DM76_2601; NADH-quinone oxidoreductase subunit K: DM76_2602; NADH-quinone oxidoreductase subunit L: DM76_2603; NADH-quinone oxidoreductase subunit M: DM76_2604; NADH-quinone oxidoreductase subunit N: DM76_2605.

[Other genes on the map]
* DM76_4113: FAD dependent oxidoreductase family protein [K03885; EC 1.6.5.9]
* petA (DM76_1192): ubiquinol-cytochrome c reductase, iron-sulfur subunit [K00411; EC 7.1.1.8]
* DM76_1191: hypothetical protein [K00412]
* DM76_1190: cytochrome C1 family protein [K00413]
* cyoE (DM76_820): protoheme IX farnesyltransferase [K02257; EC 2.5.1.141]
* cyoD (DM76_1949): cytochrome o ubiquinol oxidase subunit IV [K02300]
* cyoD (DM76_4217): cytochrome o ubiquinol oxidase subunit IV [K02300]
* DM76_815: cytochrome c oxidase subunit III family protein [K02276; EC 7.1.1.9]
* ctaD (DM76_812): cytochrome c oxidase, subunit I [K02274; EC 7.1.1.9]
* coxB (DM76_811): cytochrome c oxidase, subunit II [K02275; EC 7.1.1.9]
* DM76_25: cytochrome C oxidase subunit II, periplasmic domain protein [K02275; EC 7.1.1.9]
* DM76_813: cytochrome c oxidase assembly CtaG/Cox11 family protein [K02258]
* DM76_819: cytochrome oxidase assembly family protein [K02259; EC 1.17.99.9]
* DM76_1950: cytochrome c oxidase subunit III family protein [K02299]
* cyoC (DM76_4218): cytochrome o ubiquinol oxidase, subunit III [K02299]
* cyaA (DM76_1952): ubiquinol oxidase subunit 1 [K02298; EC 7.1.1.3]
* cyoB (DM76_4219): cytochrome o ubiquinol oxidase, subunit I [K02298; EC 7.1.1.3]
* cyoA (DM76_1953): ubiquinol oxidase, subunit II [K02297; EC 7.1.1.3]
* cyoA (DM76_4220): ubiquinol oxidase, subunit II [K02297; EC 7.1.1.3]
* DM76_4644: bacterial Cytochrome Ubiquinol Oxidase family protein [K00425; EC 7.1.1.7]
* cydA (DM76_995): cytochrome d ubiquinol oxidase subunit 1 [K00425; EC 7.1.1.7]
* cydB (DM76_4643): cytochrome d ubiquinol oxidase, subunit II [K00426; EC 7.1.1.7]
* cydB (DM76_996): cytochrome d ubiquinol oxidase, subunit II [K00426; EC 7.1.1.7]
* DM76_2837: cyd operon protein YbgT [K00424; EC 7.1.1.7]
* DM76_998: cyd operon protein YbgT [K00424; EC 7.1.1.7]
* ph_c-552 (DM76_1084): cytochrome c [K08738]
* cyt (DM76_2012): cytochrome c-552 [K08738]
* atpA (DM76_964): ATP synthase F1, alpha subunit [K02111; EC 7.1.2.2, 7.2.2.1]
* atpA (DM76_4276): ATP synthase F1, alpha subunit [K02111; EC 7.1.2.2, 7.2.2.1]
* atpD (DM76_966): ATP synthase F1, beta subunit [K02112; EC 7.1.2.2, 7.2.2.1]
* atpD (DM76_4283): ATP synthase F1, beta subunit [K02112; EC 7.1.2.2, 7.2.2.1]
* atpG (DM76_965): ATP synthase F1, gamma subunit [K02115]
* DM76_4275: ATP synthase family protein [K02115]
* atpH (DM76_963): ATP synthase F1, delta subunit [K02113]
* atpC (DM76_967): ATP synthase F1, epsilon subunit [K02114]
* DM76_4282: ATP synthase, Delta/Epsilon chain, beta-sandwich domain protein [K02114]
* atpB (DM76_960): ATP synthase F0, A subunit [K02108]
* DM76_4279: ATP synthase A chain family protein [K02108]
* atpF (DM76_962): ATP synthase F0, B subunit [K02109]
* DM76_4277: ATP synthase delta (OSCP) subunit [K02109]
* atpE (DM76_961): ATP synthase F0, C subunit [K02110]
* atpE (DM76_4278): ATP synthase F0, C subunit [K02110]
* DM76_2156: inorganic pyrophosphatase family protein [K01507; EC 3.6.1.1]
* ppk1 (DM76_2742): polyphosphate kinase 1 [K00937; EC 2.7.4.1]

The pathway described above: Oxidative phosphorylation - Burkholderia mallei BMQ
KEGG pathway bmaq00190
Class: Metabolism > Energy metabolism

[Modules complete in this genome]
* Cytochrome bd ubiquinol oxidase (M00153)
* NADH:quinone oxidoreductase, prokaryotes (M00144)
* Succinate dehydrogenase, prokaryotes (M00149)
* Cytochrome bc1 complex respiratory unit (M00151)
* Cytochrome c oxidase, prokaryotes (M00155)
* Cytochrome o ubiquinol oxidase (M00417)
* F-type ATPase, prokaryotes and chloroplasts (M00157)
